A KEGG organism pathway
Organism: Acidovorax sp. JMULE5 (Prokaryotes > Bacteria > Betaproteobacteria > Acidovorax)
Genes are placed on KEGG's reference pathway by orthology. The organism may not use every step.
Only part of this genome's gene assignments is listed here.

Reactions:
* UDP-N-acetyl-alpha-D-glucosamine => UDP-2-acetamido-4-dehydro-2,6-dideoxyglucose. UDP-N-acetyl-alpha-D-glucosamine <=> UDP-2-acetamido-4-dehydro-2,6-dideoxyglucose + H2O (R10266, EC 4.2.1.135). Catalysed by UDP-N-acetylglucosamine 4,6-dehydratase: EXV95_09495.

Name of this pathway: Teichoic acid biosynthesis - Acidovorax sp. JMULE5
KEGG pathway aciv00552
Class: Metabolism > Glycan biosynthesis and metabolism

Teichoic acids (TAs) are a class of cell surface glycopolymers found in the cell wall of Gram-positive bacteria. They are anionic polymers consisting of glycerol phosphate (GroP) or ribitol phosphate (RboP) repeat units linked by phosphodiester bonds. There are two types of teichoic acids: wall teichoic acid (WTA), which is attached to peptidoglycan by a disaccharide linkage unit, and lipoteichoic acid (LTA), which is attached to the plasma membrane by the Glc-DAG anchor. The repat units of both WTA and LTA may further be modified by glycosyl residues and/or D-alanine esters, generating structural variations.
